filtered-Reactions.tbl (DriesClose/Validation-PaRMMoSaHN): glyoxylate cycle
Organism: an organism or community that the file does not name
8 reactions and 2 genes.

1. acetyl-CoA:oxaloacetate C-acetyltransferase (thioester-hydrolysing), EC 2.3.3.3, 2.3.3.16, 2.3.3.1, 4.1.3.7
   H2O + Acetyl-CoA + Oxaloacetate → H+ + CoA + Citrate  (cytosol)
   Genes: BPNJPA_09110
   KEGG R00351; MetaNetX MNXR96920

2. citrate hydroxymutase, EC 4.2.1.3, 4.2.1.4
   Citrate ⇌ Isocitrate  (cytosol)
   Genes: BPNJPA_03405
   KEGG R01324; MetaNetX MNXR95384

3. isocitrate hydro-lyase (cis-aconitate-forming), EC 4.2.1.3, 4.2.1.4
   Isocitrate ⇌ H2O + cis-Aconitate  (cytosol)
   Genes: BPNJPA_03405
   KEGG R01900; MetaNetX MNXR95387

4. citrate hydro-lyase (cis-aconitate-forming), EC 4.2.1.3, 4.2.1.4
   Citrate ⇌ H2O + cis-Aconitate  (cytosol)
   Genes: BPNJPA_03405
   KEGG R01325; MetaNetX MNXR95386

5. isocitrate hydro-lyase (cis-aconitate-forming), EC 4.2.1.3, 4.2.1.4
   D-threo-Isocitric acid ⇌ H2O + cis-Aconitate  (cytosol)
   Genes: BPNJPA_03405

6. isocitrate hydro-lyase (cis-aconitate-forming), EC 4.2.1.3, 4.2.1.4
   D-erythro-Isocitric acid ⇌ H2O + cis-Aconitate  (cytosol)
   Genes: BPNJPA_03405

7. citrate hydroxymutase, EC 4.2.1.3, 4.2.1.4
   Citrate ⇌ D-threo-Isocitric acid  (cytosol)
   Genes: BPNJPA_03405

8. citrate hydroxymutase, EC 4.2.1.3, 4.2.1.4
   Citrate ⇌ D-erythro-Isocitric acid  (cytosol)
   Genes: BPNJPA_03405